A KEGG organism pathway
Organism: Corynebacterium mustelae (Prokaryotes > Bacteria > Actinomycetota > Corynebacterium)
Genes are placed on KEGG's reference pathway by orthology. The organism may not use every step.

Reaction sequence 1
(1) D-Fructose 6-phosphate => D-Glucosamine 6-phosphate. L-Glutamine + D-Fructose 6-phosphate <=> L-Glutamate + D-Glucosamine 6-phosphate (R00768, EC 2.6.1.16). Catalysed by glutamine---fructose-6-phosphate transaminase (isomerizing): glmS (CMUST_11440).
(2) D-Glucosamine 6-phosphate => alpha-D-Glucosamine 1-phosphate. alpha-D-Glucosamine 1-phosphate <=> D-Glucosamine 6-phosphate (R02060, EC 5.4.2.10). Catalysed by phosphoglucosamine mutase: glmM (CMUST_02685).
(3) alpha-D-Glucosamine 1-phosphate => N-Acetyl-alpha-D-glucosamine 1-phosphate. Acetyl-CoA + alpha-D-Glucosamine 1-phosphate <=> CoA + N-Acetyl-alpha-D-glucosamine 1-phosphate (R05332, EC 2.3.1.157). Catalysed by bifunctional UDP-N-acetylglucosamine pyrophosphorylase / glucosamine-1-phosphate N-acetyltransferase: glmU (CMUST_05420).
(4) N-Acetyl-alpha-D-glucosamine 1-phosphate => UDP-N-acetyl-alpha-D-glucosamine. UTP + N-Acetyl-alpha-D-glucosamine 1-phosphate <=> Diphosphate + UDP-N-acetyl-alpha-D-glucosamine (R00416, EC 2.7.7.23). Catalysed by bifunctional UDP-N-acetylglucosamine pyrophosphorylase / glucosamine-1-phosphate N-acetyltransferase: glmU.
(5) UDP-N-acetyl-alpha-D-glucosamine => UDP-N-acetyl-3-(1-carboxyvinyl)-D-glucosamine. Phosphoenolpyruvate + UDP-N-acetyl-alpha-D-glucosamine <=> UDP-N-acetyl-3-(1-carboxyvinyl)-D-glucosamine + Orthophosphate (R00660, EC 2.5.1.7). Catalysed by UDP-N-acetylglucosamine 1-carboxyvinyltransferase: murA (CMUST_12730).
(6) UDP-N-acetyl-3-(1-carboxyvinyl)-D-glucosamine => UDP-N-acetylmuramate. UDP-N-acetylmuramate + NAD+ <=> UDP-N-acetyl-3-(1-carboxyvinyl)-D-glucosamine + NADH + H+ (R03191, EC 1.3.1.98). Catalysed by UDP-N-acetylmuramate dehydrogenase: murB2 (CMUST_01510). Alternatively: UDP-N-acetylmuramate + NADP+ <=> UDP-N-acetyl-3-(1-carboxyvinyl)-D-glucosamine + NADPH + H+ (R03192, EC 1.3.1.98). Catalysed by UDP-N-acetylmuramate dehydrogenase: murB2.

Reaction sequence 2
(1) alpha-D-Glucose => alpha-D-Glucose 6-phosphate. ATP + alpha-D-Glucose <=> ADP + alpha-D-Glucose 6-phosphate (R01786, EC 2.7.1.2). Catalysed by glucokinase: CMUST_04150, nagK (CMUST_05130), glk (CMUST_10970). Alternatively: Polyphosphate + alpha-D-Glucose <=> Polyphosphate + alpha-D-Glucose 6-phosphate (R02189, EC 2.7.1.63). Catalysed by polyphosphate glucokinase: ppgK (CMUST_08935).
(2) alpha-D-Glucose 6-phosphate => D-Glucose 1-phosphate. D-Glucose 1-phosphate <=> alpha-D-Glucose 6-phosphate (R00959, EC 5.4.2.2). Catalysed by phosphoglucomutase: pgm (CMUST_12690).
(3) D-Glucose 1-phosphate => UDP-glucose. UTP + D-Glucose 1-phosphate <=> Diphosphate + UDP-glucose (R00289, EC 2.7.7.9). Catalysed by UTP--glucose-1-phosphate uridylyltransferase: CMUST_05025.

Reaction sequence 3
(1) D-Glucose 1-phosphate => dTDP-glucose. dTTP + D-Glucose 1-phosphate <=> Diphosphate + dTDP-glucose (R02328, EC 2.7.7.24). Catalysed by glucose-1-phosphate thymidylyltransferase: rmlA (CMUST_01360).
(2) dTDP-glucose => dTDP-4-oxo-6-deoxy-D-glucose. dTDP-glucose <=> dTDP-4-oxo-6-deoxy-D-glucose + H2O (R06513, EC 4.2.1.46). Catalysed by dTDP-glucose 4,6-dehydratase: rmlB (CMUST_01370).
(3) dTDP-4-oxo-6-deoxy-D-glucose <=> dTDP-4-dehydro-beta-L-rhamnose (R06514, EC 5.1.3.13). Catalysed by dTDP-4-dehydrorhamnose 3,5-epimerase/reductase: CMUST_01365.
(4) dTDP-4-dehydro-beta-L-rhamnose => dTDP-L-rhamnose. dTDP-L-rhamnose + NADP+ <=> dTDP-4-dehydro-beta-L-rhamnose + NADPH + H+ (R02777, EC 1.1.1.133). Catalysed by dTDP-4-dehydrorhamnose 3,5-epimerase/reductase: CMUST_01365.

Reaction sequence 4
(1) D-Fructose 6-phosphate <=> D-Mannose 6-phosphate. D-Mannose 6-phosphate <=> D-Fructose 6-phosphate (R00772, EC 5.3.1.8). Catalysed by mannose-6-phosphate isomerase: manA (CMUST_03840).
(2) D-Mannose 6-phosphate <=> D-Mannose 1-phosphate (R01818, EC 5.4.2.8). Catalysed by phosphomannomutase: CMUST_03335, manB (CMUST_03830), CMUST_13320.
(3) D-Mannose 1-phosphate => GDP-mannose. GTP + D-Mannose 1-phosphate <=> Diphosphate + GDP-mannose (R00885, EC 2.7.7.13). Catalysed by mannose-1-phosphate guanylyltransferase: manC (CMUST_03805).

Reaction sequence 5
(1) UDP-glucose <=> UDP-alpha-D-galactose (R00291, EC 5.1.3.2). Catalysed by UDP-glucose 4-epimerase: galE1 (CMUST_01320), galE (CMUST_08985).
(2) UDP-alpha-D-galactose <=> UDP-alpha-D-galactofuranose (R00505, EC 5.4.99.9). Catalysed by UDP-galactopyranose mutase: glf (CMUST_14300).

Further reactions
* UDP-glucose => UDP-glucuronate. UDP-glucose + H2O + 2 NAD+ <=> UDP-glucuronate + 2 NADH + 2 H+ (R00286, EC 1.1.1.22). Catalysed by UDPglucose 6-dehydrogenase: rkpK (CMUST_06880).
* alpha-D-Galactose => alpha-D-Galactose 1-phosphate. ATP + alpha-D-Galactose <=> ADP + alpha-D-Galactose 1-phosphate (R01092, EC 2.7.1.6). Catalysed by galactokinase: CMUST_11245.
* D-Glucose 1-phosphate => ADP-glucose. ATP + D-Glucose 1-phosphate <=> Diphosphate + ADP-glucose (R00948, EC 2.7.7.27). Catalysed by glucose-1-phosphate adenylyltransferase: glgC (CMUST_06085).
* alpha-D-Glucose 6-phosphate <=> D-Fructose 6-phosphate (R13199, EC 5.3.1.9). Catalysed by glucose-6-phosphate isomerase: pgi (CMUST_04860).
* UDP-L-arabinose <=> UDP-L-arabinofuranose (R09009, EC 5.4.99.9). Catalysed by UDP-galactopyranose mutase: glf.
* D-Fructose => D-Fructose 6-phosphate. ATP + D-Fructose <=> ADP + D-Fructose 6-phosphate (R00760, EC 2.7.1.4). Catalysed by fructokinase: CMUST_13355.

Name of this pathway: Biosynthesis of nucleotide sugars - Corynebacterium mustelae
KEGG pathway cmv01250
Class: Pathway map

Modules complete in this genome
* UDP-Glc biosynthesis, Glc => UDP-Glc (M00549)
* dTDP-L-Rha biosynthesis, Glc-1P => dTDP-L-Rha (M00793)
* UDP-GlcNAc biosynthesis, prokaryotes, Fru-6P => UDP-GlcNAc (M00909)
* UDP-MurNAc biosynthesis, Fru-6P => UDP-MurNAc (M00995)
* UDP-Galf biosynthesis, UDP-Glc => UDP-Galf (M01004)
* GDP-Man biosynthesis, Fru-6P => GDP-Man (M01000)
